partial TCA cycle (obligate autotrophs) in Anaerobutyricum hallii DSM 3353
Subsystem of Generated by homology with MetaCyc database (JunGeng/Microbiota-D3), a genome-scale metabolic model of Anaerobutyricum hallii DSM 3353. It holds 4 reactions and 4 genes.

1. fumarase;fumarate hydratase;fumarase C;fumarase A;fumarase B, EC 4.2.1.2
   (S)-malate <-> fumarate + H2O  (system)
   Genes: KDJ91_RS00040 [WP_005351379.1]

2. isocitrate dehydrogenase;NADP-dependent isocitrate dehydrogenase;NADP+-dependent isocitrate dehydrogenase, EC 1.1.1.42
   NADP+ + D-threo-isocitrate <-> 2-oxoglutarate + CO2 + NADPH  (system)
   Genes: KDJ91_RS10245 [WP_044921460.1]

3. glutamate dehydrogenase 1 (NADP-dependent);glutamate dehydrogenase 2 (NADP-dependent);glutamate dehydrogenase (NADP-dependent);L-glutamate:NADP+ oxidoreductase (deaminating), EC 1.4.1.4
   L-glutamate + NADP+ + H2O <-> 2-oxoglutarate + ammonium + NADPH + H+  (system)
   Genes: gdhA [WP_005345056.1]

4. aspartate aminotransferase;aspartate transaminase, EC 2.6.1.1
   2-oxoglutarate + L-aspartate <-> L-glutamate + oxaloacetate  (system)
   Genes: KDJ91_RS04580 [WP_005345039.1]

Genes: gdhA, KDJ91_RS00040, KDJ91_RS04580, KDJ91_RS10245